# Exopolysaccharide biosynthesis - Rhodopseudomonas palustris CGA009
KEGG pathway rpa00543
Organism: Rhodopseudomonas palustris CGA009 (Prokaryotes > Bacteria > Alphaproteobacteria > Rhodopseudomonas)
Derived from the reference map by orthology, which does not show that the pathway is active here.
Class: Metabolism > Glycan biosynthesis and metabolism

Extracellular polysaccharides or exopolysaccharides (EPS) are diverse macromolecules synthesized by microorganisms and secreted into the surrounding environment. Major parts of biofilms for bacterial communities are formed by exopolysaccharides, such as colonic acid, alginate, Psl polysaccharide, poly-N-acetyl-glucosamine and vibrio polysaccharide. Other examples of EPSs include amylovoran and stewartan in plant-pathogenic bacteria, as well as industrially used xanthan.

[Genes]
TX73_001385: MBOAT family protein [K19294]
TX73_013330: MBOAT family protein [K19294]
TX73_007315: serine acetyltransferase [K00640; EC 2.3.1.30]
cysE (TX73_017735): serine O-acetyltransferase [K00640; EC 2.3.1.30]
TX73_017350: sugar transferase [K16566]
